Glycerophospholipid metabolism in Apilactobacillus kunkeei EFB6
Subsystem of Lactobacillus kunkeei EFB6 (Tjmoutinho/Lactobacillus), a genome-scale metabolic model of Apilactobacillus kunkeei EFB6. It holds 9 reactions and 7 genes.
The model file names no subsystems; reactions are grouped by the subsystem or pathway that their identifiers have in BiGG, VMH, KEGG or MetaCyc, so a group may be only a fragment of its pathway.

reaction | equation | compartment | EC | gene rule | PMID
rxn00758_c: sn-Glycero-3-phosphocholine glycerophosphohydrolase | H2O + Glycerophosphocholine → H+ + Glycerol-3-phosphate + Choline | cytosol | 3.1.4.2, 3.1.4.46 | 1419324_._3_._peg_._1065 | -
rxn00612_c: sn-Glycerol-3-phosphate:NADP+ 2-oxidoreductase | NADP + Glycerol-3-phosphate ⇌ NADPH + H+ + Glycerone-phosphate | cytosol | 1.1.1.94 | 1419324_._3_._peg_._823 or 1419324_._3_._peg_._823 | -
rxn00611_c: sn-Glycerol-3-phosphate:NAD+ 2-oxidoreductase | NAD + Glycerol-3-phosphate ⇌ NADH + H+ + Glycerone-phosphate | cytosol | 1.1.1.8, 1.1.1.94 | 1419324_._3_._peg_._823 or 1419324_._3_._peg_._823 | -
rxn05919_c: Acyl-CoA:glycerone-phosphate O-acyltransferase | Glycerone-phosphate + Acyl-CoA ⇌ CoA + Acylglycerone phosphate | cytosol | 2.3.1.42 | 1419324_._3_._peg_._153 | -
rxn01073_c: sn-Glycero-3-phosphoethanolamine glycerophosphohydrolase | H2O + Glycerophosphoethanolamine ⇌ H+ + Glycerol-3-phosphate + Aminoethanol | cytosol | 3.1.4.2, 3.1.4.46 | 1419324_._3_._peg_._1065 | -
rxn00621_c: CTP:sn-glycerol-3-phosphate cytidylyltransferase | CTP + Glycerol-3-phosphate ⇌ PPi + CDPglycerol | cytosol | 2.7.7.39 | 1419324_._3_._peg_._997 | -
rxn00539_c: ethanolamine ammonia-lyase (acetaldehyde-forming) | Aminoethanol ⇌ NH3 + Acetaldehyde | cytosol | 4.3.1.7 | 1419324_._3_._peg_._1383 | -
rxn00751_c: ATP:choline phosphotransferase | ATP + Choline ⇌ ADP + H+ + Phosphocholine | cytosol | 2.7.1.32 | 1419324_._3_._peg_._54 | -
rxn01479_c: CTP:ethanolamine-phosphate cytidylyltransferase | CTP + Phosphoethanolamine ⇌ PPi + CDPethanolamine | cytosol | 2.7.7.14 | 1419324_._3_._peg_._100 | -